A KEGG organism pathway
Organism: Helicobacter pylori 51 (Prokaryotes > Bacteria > Campylobacterota > Helicobacter)
The steps and any description are KEGG's general ones. This genome's genes are matched to them by orthology.

## Interactions and regulation (reference wiring, genes placed by orthology)
hefB binds acrB.
The complex of hefB + acrB binds hefA/KHP_1340 [tolC].
lpxA activates KDO2-lipid A.

## Genes
KHP_0020: integral membrane protein [K03760; EC 2.7.8.43]
amiA (KHP_0555): N-acetylmuramoyl-L-alanine amidase [K01448; EC 3.5.1.28]
htrA (KHP_0416): protease DO [K04771; EC 3.4.21.107]
ppi (KHP_1292): cyclophilin-type peptidyl-prolyl cis-trans isomerase [K03767; EC 5.2.1.8]
hefB (KHP_0712): membrane fusion protein of the hefABC efflux system [K03585]
acrB (KHP_0711): cytoplasmic pump protein of the hefABC efflux system [K18138]
hefA (KHP_0713): outer-membrane protein of the hefABC efflux system [K12340]
KHP_1340: hypothetical protein [K12340]
lpxA (KHP_0028): UDP-N-acetylglucosamine acyltransferase [K00677; EC 2.3.1.129]

This pathway is Cationic antimicrobial peptide (CAMP) resistance - Helicobacter pylori 51.
KEGG pathway hpd01503
Class: Human Diseases > Drug resistance: antimicrobial

Cationic antimicrobial peptides (CAMPs) play an important role in host defense against microbial infection and are key components of the innate immune response. These are found among all classes of life ranging from prokaryotes to humans. In addition to the natural peptides, thousands of synthetic variants have been produced. CAMPs weaken the integrity of the bacterial inner and outer membranes and subsequently kill bacterial cells. On the other hand, bacteria have developed a number of mechanisms against CAMPs. These resistance mechanisms include decreased affinity to CAMPs by substitution of anionic cell surface constituents with cationic molecules; biosynthesis and crosslinking of cell envelope components; external trapping mechanisms that bind or neutralize the CAMPs by direct secretion of proteins, or the release of CAMPs binding molecules from the host cell surface; membrane efflux pumps; and production of peptidases.
